A KEGG organism pathway
Organism: Actinobaculum sp. 313 (Prokaryotes > Bacteria > Actinomycetota > Actinobaculum) (part 1 of 2)
Derived from the reference map by orthology, which does not show that the pathway is active here.

Reaction sequence 1:
Step 1: Pyruvate <=> (S)-2-Acetolactate. (S)-2-Acetolactate + CO2 <=> 2 Pyruvate (R00226, EC 2.2.1.6). Catalysed by acetolactate synthase I/II/III large subunit: DDD63_08730; acetolactate synthase I/III small subunit: DDD63_08725.
Step 2: (S)-2-Acetolactate <=> 3-Hydroxy-3-methyl-2-oxobutanoic acid (R05071, EC 1.1.1.86). Catalysed by ketol-acid reductoisomerase: DDD63_08720.
Step 3: 3-Hydroxy-3-methyl-2-oxobutanoic acid <=> (R)-2,3-Dihydroxy-3-methylbutanoate. (R)-2,3-Dihydroxy-3-methylbutanoate + NADP+ <=> 3-Hydroxy-3-methyl-2-oxobutanoic acid + NADPH + H+ (R04440, EC 1.1.1.86). Catalysed by ketol-acid reductoisomerase: DDD63_08720.
* Alternative to steps 2-3: (S)-2-Acetolactate => (R)-2,3-Dihydroxy-3-methylbutanoate. (R)-2,3-Dihydroxy-3-methylbutanoate + NADP+ <=> (S)-2-Acetolactate + NADPH + H+ (R04439, EC 1.1.1.86). Catalysed by ketol-acid reductoisomerase: DDD63_08720.
Step 4: (R)-2,3-Dihydroxy-3-methylbutanoate <=> 3-Methyl-2-oxobutanoic acid. (R)-2,3-Dihydroxy-3-methylbutanoate <=> 3-Methyl-2-oxobutanoic acid + H2O (R04441, EC 4.2.1.9). Catalysed by dihydroxy-acid dehydratase: DDD63_08745.
Step 5: 3-Methyl-2-oxobutanoic acid <=> L-Valine. L-Valine + 2-Oxoglutarate <=> 3-Methyl-2-oxobutanoic acid + L-Glutamate (R01214, EC 2.6.1.42). Catalysed by branched-chain amino acid aminotransferase: DDD63_08690.
Step 6: New starting compound: 2-Oxobutanoate <=> (S)-2-Aceto-2-hydroxybutanoate. Pyruvate + 2-Oxobutanoate <=> (S)-2-Aceto-2-hydroxybutanoate + CO2 (R08648, EC 2.2.1.6). Catalysed by acetolactate synthase I/II/III large subunit: DDD63_08730; acetolactate synthase I/III small subunit: DDD63_08725.
Step 7: (S)-2-Aceto-2-hydroxybutanoate <=> (R)-3-Hydroxy-3-methyl-2-oxopentanoate (R05069, EC 1.1.1.86). Catalysed by ketol-acid reductoisomerase: DDD63_08720.
Step 8: (R)-3-Hydroxy-3-methyl-2-oxopentanoate <=> (R)-2,3-Dihydroxy-3-methylpentanoate. (R)-2,3-Dihydroxy-3-methylpentanoate + NADP+ <=> (R)-3-Hydroxy-3-methyl-2-oxopentanoate + NADPH + H+ (R05068, EC 1.1.1.86). Catalysed by ketol-acid reductoisomerase: DDD63_08720.
Step 9: (R)-2,3-Dihydroxy-3-methylpentanoate <=> (S)-3-Methyl-2-oxopentanoic acid. (R)-2,3-Dihydroxy-3-methylpentanoate <=> (S)-3-Methyl-2-oxopentanoic acid + H2O (R05070, EC 4.2.1.9). Catalysed by dihydroxy-acid dehydratase: DDD63_08745.
Step 10: (S)-3-Methyl-2-oxopentanoic acid <=> L-Isoleucine. L-Isoleucine + 2-Oxoglutarate <=> (S)-3-Methyl-2-oxopentanoic acid + L-Glutamate (R02199, EC 2.6.1.42). Catalysed by branched-chain amino acid aminotransferase: DDD63_08690.

Reaction sequence 2:
Step 1: L-Aspartate <=> 4-Phospho-L-aspartate. ATP + L-Aspartate <=> ADP + 4-Phospho-L-aspartate (R00480, EC 2.7.2.4). Catalysed by aspartate kinase: DDD63_01440.
Step 2: 4-Phospho-L-aspartate <=> L-Aspartate 4-semialdehyde. L-Aspartate 4-semialdehyde + Orthophosphate + NADP+ <=> 4-Phospho-L-aspartate + NADPH + H+ (R02291, EC 1.2.1.11). Catalysed by aspartate-semialdehyde dehydrogenase: DDD63_01445.
Step 3: L-Aspartate 4-semialdehyde <=> L-Homoserine. L-Homoserine + NAD+ <=> L-Aspartate 4-semialdehyde + NADH + H+ (R01773, EC 1.1.1.3). Catalysed by homoserine dehydrogenase: DDD63_09265. Alternatively: L-Homoserine + NADP+ <=> L-Aspartate 4-semialdehyde + NADPH + H+ (R01775, EC 1.1.1.3). Catalysed by homoserine dehydrogenase: DDD63_09265.
Step 4: L-Homoserine <=> O-Phospho-L-homoserine. ATP + L-Homoserine <=> ADP + O-Phospho-L-homoserine (R01771, EC 2.7.1.39). Catalysed by homoserine kinase: DDD63_09260.
Step 5: O-Phospho-L-homoserine <=> L-Threonine. O-Phospho-L-homoserine + H2O <=> L-Threonine + Orthophosphate (R01466, EC 4.2.3.1). Catalysed by threonine synthase: DDD63_00120.

Reaction sequence 3:
Step 1: 3-Methyl-2-oxobutanoic acid + Acetyl-CoA <=> alpha-Isopropylmalate. alpha-Isopropylmalate + CoA <=> Acetyl-CoA + 3-Methyl-2-oxobutanoic acid + H2O (R01213, EC 2.3.3.13). Catalysed by 2-isopropylmalate synthase: leuA (DDD63_05575), DDD63_08685.
Step 2: alpha-Isopropylmalate <=> (2R,3S)-3-Isopropylmalate. alpha-Isopropylmalate <=> 2-Isopropylmaleate + H2O (R03968, EC 4.2.1.33). Catalysed by 3-isopropylmalate/(R)-2-methylmalate dehydratase large subunit: leuC (DDD63_04920); 3-isopropylmalate/(R)-2-methylmalate dehydratase small subunit: leuD (DDD63_04925). Then: (2R,3S)-3-Isopropylmalate <=> 2-Isopropylmaleate + H2O (R04001, EC 4.2.1.33). Catalysed by 3-isopropylmalate/(R)-2-methylmalate dehydratase large subunit: leuC; 3-isopropylmalate/(R)-2-methylmalate dehydratase small subunit: leuD.
Step 3: (2R,3S)-3-Isopropylmalate => 4-Methyl-2-oxopentanoate. (2R,3S)-3-Isopropylmalate + NAD+ <=> (2S)-2-Isopropyl-3-oxosuccinate + NADH + H+ (R04426, EC 1.1.1.85). Catalysed by 3-isopropylmalate dehydrogenase: DDD63_08695. Then: 4-Methyl-2-oxopentanoate + CO2 <=> (2S)-2-Isopropyl-3-oxosuccinate (R01652). Non-enzymatic.

Reaction sequence 4:
Step 1: D-Glucose 1-phosphate <=> dTDP-glucose. dTTP + D-Glucose 1-phosphate <=> Diphosphate + dTDP-glucose (R02328, EC 2.7.7.24). Catalysed by glucose-1-phosphate thymidylyltransferase: rfbA (DDD63_03400).
Step 2: dTDP-glucose <=> dTDP-4-oxo-6-deoxy-D-glucose. dTDP-glucose <=> dTDP-4-oxo-6-deoxy-D-glucose + H2O (R06513, EC 4.2.1.46). Catalysed by dTDP-glucose 4,6-dehydratase: rfbB (DDD63_03290).
Step 3: dTDP-4-oxo-6-deoxy-D-glucose <=> dTDP-4-dehydro-beta-L-rhamnose (R06514, EC 5.1.3.13). Catalysed by dTDP-4-dehydrorhamnose 3,5-epimerase: DDD63_03355.
Step 4: dTDP-4-dehydro-beta-L-rhamnose <=> dTDP-L-rhamnose. dTDP-L-rhamnose + NADP+ <=> dTDP-4-dehydro-beta-L-rhamnose + NADPH + H+ (R02777, EC 1.1.1.133). Catalysed by dTDP-4-dehydrorhamnose reductase: rfbD (DDD63_03360).

Reaction sequence 5:
Step 1: L-Serine <=> O-Acetyl-L-serine. L-Serine + Acetyl-CoA <=> O-Acetyl-L-serine + CoA (R00586, EC 2.3.1.30). Catalysed by serine O-acetyltransferase: cysE (DDD63_08335).
Step 2: O-Acetyl-L-serine + Hydrogen sulfide <=> L-Cysteine. O-Acetyl-L-serine + Hydrogen sulfide <=> L-Cysteine + Acetate (R00897, EC 2.5.1.47). Catalysed by cysteine synthase: DDD63_00350, cysK (DDD63_08330).

Reaction sequence 6 (genes listed for only part of it):
Step 1: 5-Phospho-alpha-D-ribose 1-diphosphate <=> 1-(5-Phospho-D-ribosyl)-ATP. 1-(5-Phospho-D-ribosyl)-ATP + Diphosphate <=> ATP + 5-Phospho-alpha-D-ribose 1-diphosphate (R01071, EC 2.4.2.17). Catalysed by ATP phosphoribosyltransferase: DDD63_06115.
Step 2: 1-(5-Phospho-D-ribosyl)-ATP <=> Phosphoribosyl-AMP. 1-(5-Phospho-D-ribosyl)-ATP + H2O <=> Phosphoribosyl-AMP + Diphosphate (R04035, EC 3.6.1.31). Catalysed by phosphoribosyl-ATP pyrophosphohydrolase: DDD63_06110.
Step 3: Phosphoribosyl-AMP <=> 5-(5-Phospho-D-ribosylaminoformimino)-1-(5-phosphoribosyl)-imidazole-4-carboxamide. Phosphoribosyl-AMP + H2O <=> 5-(5-Phospho-D-ribosylaminoformimino)-1-(5-phosphoribosyl)-imidazole-4-carboxamide (R04037, EC 3.5.4.19). Catalysed by phosphoribosyl-AMP cyclohydrolase: DDD63_05860.
Step 4: 5-(5-Phospho-D-ribosylaminoformimino)-1-(5-phosphoribosyl)-imidazole-4-carboxamide <=> N-(5'-Phospho-D-1'-ribulosylformimino)-5-amino-1-(5''-phospho-D-ribosyl)-4-imidazolecarboxamide (R04640, EC 5.3.1.16). Catalysed by phosphoribosyl isomerase A: DDD63_05625.
Step 5: N-(5'-Phospho-D-1'-ribulosylformimino)-5-amino-1-(5''-phospho-D-ribosyl)-4-imidazolecarboxamide <=> D-erythro-1-(Imidazol-4-yl)glycerol 3-phosphate. N-(5'-Phospho-D-1'-ribulosylformimino)-5-amino-1-(5''-phospho-D-ribosyl)-4-imidazolecarboxamide + L-Glutamine <=> D-erythro-1-(Imidazol-4-yl)glycerol 3-phosphate + 1-(5'-Phosphoribosyl)-5-amino-4-imidazolecarboxamide + L-Glutamate (R04558, EC 4.3.2.10). Catalysed by imidazole glycerol-phosphate synthase subunit HisF: DDD63_05855; imidazole glycerol-phosphate synthase subunit HisH: DDD63_05620.
Step 6: D-erythro-1-(Imidazol-4-yl)glycerol 3-phosphate <=> 3-(Imidazol-4-yl)-2-oxopropyl phosphate. D-erythro-1-(Imidazol-4-yl)glycerol 3-phosphate <=> 3-(Imidazol-4-yl)-2-oxopropyl phosphate + H2O (R03457, EC 4.2.1.19). Catalysed by imidazoleglycerol-phosphate dehydratase: DDD63_05610.
Step 7: 3-(Imidazol-4-yl)-2-oxopropyl phosphate <=> L-Histidinol phosphate. L-Histidinol phosphate + 2-Oxoglutarate <=> 3-(Imidazol-4-yl)-2-oxopropyl phosphate + L-Glutamate (R03243, EC 2.6.1.9). Catalysed by histidinol-phosphate aminotransferase: DDD63_05605.
Step 8: L-Histidinol phosphate <=> L-Histidinol. Reaction R03013. No gene is listed for this step.
Step 9: L-Histidinol <=> L-Histidinal. L-Histidinol + NAD+ <=> L-Histidinal + NADH + H+ (R03012, EC 1.1.1.23). Catalysed by histidinol dehydrogenase: hisD (DDD63_05590).
Step 10: L-Histidinal <=> L-Histidine. L-Histidinal + H2O + NAD+ <=> L-Histidine + NADH + H+ (R01163, EC 1.1.1.23). Catalysed by histidinol dehydrogenase: hisD.

Reaction sequence 7 (genes listed for only part of it):
Step 1: L-Glutamate <=> L-Glutamyl-tRNA(Glu). tRNA(Glu) + L-Glutamate + ATP <=> L-Glutamyl-tRNA(Glu) + Diphosphate + AMP (R05578, EC 6.1.1.17). Catalysed by glutamyl-tRNA synthetase: DDD63_04855, DDD63_10710.
Step 2: L-Glutamyl-tRNA(Glu) <=> (S)-4-Amino-5-oxopentanoate. L-Glutamyl-tRNA(Glu) + NADPH + H+ <=> (S)-4-Amino-5-oxopentanoate + tRNA(Glu) + NADP+ (R04109, EC 1.2.1.70). Catalysed by glutamyl-tRNA reductase: DDD63_01950.
Step 3: (S)-4-Amino-5-oxopentanoate <=> 5-Aminolevulinate. 5-Aminolevulinate <=> (S)-4-Amino-5-oxopentanoate (R02272, EC 5.4.3.8). Catalysed by glutamate-1-semialdehyde 2,1-aminomutase: DDD63_01975.
Step 4: 5-Aminolevulinate <=> Porphobilinogen. 2 5-Aminolevulinate <=> Porphobilinogen + 2 H2O (R00036, EC 4.2.1.24). Catalysed by porphobilinogen synthase: DDD63_01970.
Step 5: Porphobilinogen <=> Hydroxymethylbilane. Reaction R00084. No gene is listed for this step.
Step 6: Hydroxymethylbilane <=> Uroporphyrinogen III. Reaction R03165. No gene is listed for this step.
Step 7: Uroporphyrinogen III <=> Coproporphyrinogen III. Uroporphyrinogen III <=> Coproporphyrinogen III + 4 CO2 (R03197, EC 4.1.1.37). Catalysed by uroporphyrinogen decarboxylase: DDD63_01955.
Step 8: Coproporphyrinogen III <=> Protoporphyrinogen IX. Reaction R03220 or R06895. No gene is listed for this step.
Step 9: Protoporphyrinogen IX <=> Protoporphyrin. Protoporphyrinogen IX + 3 Oxygen <=> Protoporphyrin + 3 Hydrogen peroxide (R03222, EC 1.3.3.4). Catalysed by protoporphyrinogen/coproporphyrinogen III oxidase: DDD63_01755, DDD63_01960.
Step 10: Protoporphyrin <=> Heme. Protoporphyrin + Fe2+ <=> Heme + 2 H+ (R00310, EC 4.98.1.1). Catalysed by protoporphyrin/coproporphyrin ferrochelatase: hemH (DDD63_01305).

Reaction sequence 8 (genes listed for only part of it):
Step 1: D-Glyceraldehyde 3-phosphate + Pyruvate <=> 1-Deoxy-D-xylulose 5-phosphate. Pyruvate + D-Glyceraldehyde 3-phosphate <=> 1-Deoxy-D-xylulose 5-phosphate + CO2 (R05636, EC 2.2.1.7). Catalysed by 1-deoxy-D-xylulose-5-phosphate synthase: dxs (DDD63_06750).
Step 2: 1-Deoxy-D-xylulose 5-phosphate <=> 2-C-Methyl-D-erythritol 4-phosphate. 2-C-Methyl-D-erythritol 4-phosphate + NADP+ <=> 1-Deoxy-D-xylulose 5-phosphate + NADPH + H+ (R05688, EC 1.1.1.267). Catalysed by 1-deoxy-D-xylulose-5-phosphate reductoisomerase: DDD63_07740.
Step 3: 2-C-Methyl-D-erythritol 4-phosphate <=> 4-(Cytidine 5'-diphospho)-2-C-methyl-D-erythritol. 2-C-Methyl-D-erythritol 4-phosphate + CTP <=> 4-(Cytidine 5'-diphospho)-2-C-methyl-D-erythritol + Diphosphate (R05633, EC 2.7.7.60). Catalysed by 2-C-methyl-D-erythritol 4-phosphate cytidylyltransferase: DDD63_01365.
Step 4: 4-(Cytidine 5'-diphospho)-2-C-methyl-D-erythritol <=> 2-Phospho-4-(cytidine 5'-diphospho)-2-C-methyl-D-erythritol. 4-(Cytidine 5'-diphospho)-2-C-methyl-D-erythritol + ATP <=> 2-Phospho-4-(cytidine 5'-diphospho)-2-C-methyl-D-erythritol + ADP (R05634, EC 2.7.1.148). Catalysed by 4-diphosphocytidyl-2-C-methyl-D-erythritol kinase: DDD63_02445.
Step 5: 2-Phospho-4-(cytidine 5'-diphospho)-2-C-methyl-D-erythritol <=> 2-C-Methyl-D-erythritol 2,4-cyclodiphosphate. 2-Phospho-4-(cytidine 5'-diphospho)-2-C-methyl-D-erythritol <=> 2-C-Methyl-D-erythritol 2,4-cyclodiphosphate + CMP (R05637, EC 4.6.1.12). Catalysed by 2-C-methyl-D-erythritol 2,4-cyclodiphosphate synthase: DDD63_01370.
Step 6: 2-C-Methyl-D-erythritol 2,4-cyclodiphosphate <=> 1-Hydroxy-2-methyl-2-butenyl 4-diphosphate. 2-C-Methyl-D-erythritol 2,4-cyclodiphosphate + 2 Reduced ferredoxin <=> 1-Hydroxy-2-methyl-2-butenyl 4-diphosphate + H2O + 2 Oxidized ferredoxin (R08689, EC 1.17.7.1). Catalysed by (E)-4-hydroxy-3-methylbut-2-enyl-diphosphate synthase: DDD63_07705. Alternatively: 1-Hydroxy-2-methyl-2-butenyl 4-diphosphate + H2O + Oxidized flavodoxin <=> 2-C-Methyl-D-erythritol 2,4-cyclodiphosphate + Reduced flavodoxin (R10859, EC 1.17.7.3). Catalysed by (E)-4-hydroxy-3-methylbut-2-enyl-diphosphate synthase: DDD63_07705.
Step 7: 1-Hydroxy-2-methyl-2-butenyl 4-diphosphate <=> Isopentenyl diphosphate. Reaction R05884. No gene is listed for this step.
Step 8: Isopentenyl diphosphate <=> Dimethylallyl diphosphate. Reaction R01123. No gene is listed for this step.

Reaction sequence 9 (genes listed for only part of it):
Step 1: L-Aspartate <=> 4-Phospho-L-aspartate. Reaction R00480 (DDD63_01440), as in step 1 of reaction sequence 2.
Step 2: 4-Phospho-L-aspartate <=> L-Aspartate 4-semialdehyde. Reaction R02291 (DDD63_01445), as in step 2 of reaction sequence 2.
Step 3: L-Aspartate 4-semialdehyde <=> (2S,4S)-4-Hydroxy-2,3,4,5-tetrahydrodipicolinate. L-Aspartate 4-semialdehyde + Pyruvate <=> (2S,4S)-4-Hydroxy-2,3,4,5-tetrahydrodipicolinate + H2O (R10147, EC 4.3.3.7). Catalysed by 4-hydroxy-tetrahydrodipicolinate synthase: dapA (DDD63_00645), dapA (DDD63_07560).
Step 4: (2S,4S)-4-Hydroxy-2,3,4,5-tetrahydrodipicolinate <=> 2,3,4,5-Tetrahydrodipicolinate. 2,3,4,5-Tetrahydrodipicolinate + NAD+ + H2O <=> (2S,4S)-4-Hydroxy-2,3,4,5-tetrahydrodipicolinate + NADH + H+ (R04198, EC 1.17.1.8). Catalysed by 4-hydroxy-tetrahydrodipicolinate reductase: DDD63_07570. Alternatively: 2,3,4,5-Tetrahydrodipicolinate + NADP+ + H2O <=> (2S,4S)-4-Hydroxy-2,3,4,5-tetrahydrodipicolinate + NADPH + H+ (R04199, EC 1.17.1.8). Catalysed by 4-hydroxy-tetrahydrodipicolinate reductase: DDD63_07570.
Step 5: 2,3,4,5-Tetrahydrodipicolinate <=> LL-2,6-Diaminoheptanedioate. Reaction R07613. No gene is listed for this step.
Step 6: LL-2,6-Diaminoheptanedioate <=> meso-2,6-Diaminoheptanedioate. Reaction R02735. No gene is listed for this step.
Step 7: meso-2,6-Diaminoheptanedioate <=> L-Lysine. meso-2,6-Diaminoheptanedioate <=> L-Lysine + CO2 (R00451, EC 4.1.1.20). Catalysed by diaminopimelate decarboxylase: lysA (DDD63_09290).

Reaction sequence 10 (genes listed for only part of it):
Step 1: Phosphoenolpyruvate + D-Erythrose 4-phosphate <=> 2-Dehydro-3-deoxy-D-arabino-heptonate 7-phosphate. Phosphoenolpyruvate + D-Erythrose 4-phosphate + H2O <=> 2-Dehydro-3-deoxy-D-arabino-heptonate 7-phosphate + Orthophosphate (R01826, EC 2.5.1.54). Catalysed by 3-deoxy-7-phosphoheptulonate synthase: DDD63_06890.
Step 2: 2-Dehydro-3-deoxy-D-arabino-heptonate 7-phosphate <=> 3-Dehydroquinate. 2-Dehydro-3-deoxy-D-arabino-heptonate 7-phosphate <=> 3-Dehydroquinate + Orthophosphate (R03083, EC 4.2.3.4). Catalysed by 3-dehydroquinate synthase: aroB (DDD63_01150), aroB (DDD63_05985).
Step 3: 3-Dehydroquinate <=> 3-Dehydroshikimate. 3-Dehydroquinate <=> 3-Dehydroshikimate + H2O (R03084, EC 4.2.1.10). Catalysed by 3-dehydroquinate dehydratase I: aroD (DDD63_09285), DDD63_11085.
Step 4: 3-Dehydroshikimate <=> Shikimate. Reaction R02413. No gene is listed for this step.
Step 5: Shikimate <=> Shikimate 3-phosphate. ATP + Shikimate <=> ADP + Shikimate 3-phosphate (R02412, EC 2.7.1.71). Catalysed by shikimate kinase: DDD63_05990.
Step 6: Shikimate 3-phosphate <=> 5-O-(1-Carboxyvinyl)-3-phosphoshikimate. Phosphoenolpyruvate + Shikimate 3-phosphate <=> Orthophosphate + 5-O-(1-Carboxyvinyl)-3-phosphoshikimate (R03460, EC 2.5.1.19). Catalysed by 3-phosphoshikimate 1-carboxyvinyltransferase: aroA (DDD63_09355).
Step 7: 5-O-(1-Carboxyvinyl)-3-phosphoshikimate <=> Chorismate. 5-O-(1-Carboxyvinyl)-3-phosphoshikimate <=> Chorismate + Orthophosphate (R01714, EC 4.2.3.5). Catalysed by chorismate synthase: DDD63_05975.

Reaction sequence 11 (genes listed for only part of it):
Step 1: GTP <=> 2,5-Diamino-6-(5-phospho-D-ribosylamino)pyrimidin-4(3H)-one. GTP + 4 H2O <=> Formate + 2,5-Diamino-6-(5-phospho-D-ribosylamino)pyrimidin-4(3H)-one + 2 Orthophosphate (R00425, EC 3.5.4.25). Catalysed by 3,4-dihydroxy 2-butanone 4-phosphate synthase / GTP cyclohydrolase II: DDD63_05275.
Step 2: 2,5-Diamino-6-(5-phospho-D-ribosylamino)pyrimidin-4(3H)-one <=> 5-Amino-6-(5'-phosphoribosylamino)uracil. Reaction R03459. No gene is listed for this step.
Step 3: 5-Amino-6-(5'-phosphoribosylamino)uracil <=> 5-Amino-6-(5'-phospho-D-ribitylamino)uracil. Reaction R03458. No gene is listed for this step.
Step 4: 5-Amino-6-(5'-phospho-D-ribitylamino)uracil <=> 5-Amino-6-(1-D-ribitylamino)uracil. Reaction R07280. No gene is listed for this step.
Step 5: New starting compound: D-Ribulose 5-phosphate <=> L-3,4-Dihydroxybutan-2-one 4-phosphate. D-Ribulose 5-phosphate <=> L-3,4-Dihydroxybutan-2-one 4-phosphate + Formate (R07281, EC 4.1.99.12). Catalysed by 3,4-dihydroxy 2-butanone 4-phosphate synthase / GTP cyclohydrolase II: DDD63_05275.
Step 6: 5-Amino-6-(1-D-ribitylamino)uracil + L-3,4-Dihydroxybutan-2-one 4-phosphate <=> 6,7-Dimethyl-8-(D-ribityl)lumazine. 5-Amino-6-(1-D-ribitylamino)uracil + L-3,4-Dihydroxybutan-2-one 4-phosphate <=> 6,7-Dimethyl-8-(D-ribityl)lumazine + 2 H2O + Orthophosphate (R04457, EC 2.5.1.78). Catalysed by 6,7-dimethyl-8-ribityllumazine synthase: DDD63_05280.
Step 7: 6,7-Dimethyl-8-(D-ribityl)lumazine <=> Riboflavin. 2 6,7-Dimethyl-8-(D-ribityl)lumazine <=> Riboflavin + 5-Amino-6-(1-D-ribitylamino)uracil (R00066, EC 2.5.1.9). Catalysed by riboflavin synthase: DDD63_08540.
Step 8: Riboflavin <=> FMN. ATP + Riboflavin <=> ADP + FMN (R00549, EC 2.7.1.26). Catalysed by riboflavin kinase / FMN adenylyltransferase: DDD63_07590.
Step 9: FMN <=> FAD. ATP + FMN <=> Diphosphate + FAD (R00161, EC 2.7.7.2). Catalysed by riboflavin kinase / FMN adenylyltransferase: DDD63_07590.

Reaction sequence 12 (genes listed for only part of it):
Step 1: D-Glucose 1-phosphate <=> ADP-glucose. ATP + D-Glucose 1-phosphate <=> Diphosphate + ADP-glucose (R00948, EC 2.7.7.27). Catalysed by glucose-1-phosphate adenylyltransferase: glgC (DDD63_06345).
Step 2: ADP-glucose <=> Amylose. Reaction R02421. No gene is listed for this step.
Step 3: Amylose <=> Starch (R02110, EC 2.4.1.18). Catalysed by 1,4-alpha-glucan branching enzyme: DDD63_09115.
Step 4: Starch <=> Maltodextrin. Starch + n H2O <=> (n+1) Maltodextrin (R11261, EC 3.2.1.68). Catalysed by isoamylase: glgX (DDD63_06685), glgX (DDD63_09090).
Step 5: Maltodextrin <=> 1-alpha-D-[(1->4)-alpha-D-Glucosyl](n-1)-alpha-D-glucopyranoside (R01824, EC 5.4.99.15). Catalysed by (1->4)-alpha-D-glucan 1-alpha-D-glucosylmutase: treY (DDD63_06690).
Step 6: 1-alpha-D-[(1->4)-alpha-D-Glucosyl](n-1)-alpha-D-glucopyranoside <=> alpha,alpha-Trehalose. 1-alpha-D-[(1->4)-alpha-D-Glucosyl](n-1)-alpha-D-glucopyranoside + H2O <=> alpha,alpha-Trehalose + Maltodextrin (R11256, EC 3.2.1.141). Catalysed by maltooligosyltrehalose trehalohydrolase: treZ (DDD63_06695).

Reaction sequence 13 (genes listed for only part of it):
Step 1: Ammonia <=> L-Glutamine. ATP + L-Glutamate + Ammonia <=> ADP + Orthophosphate + L-Glutamine (R00253, EC 6.3.1.2). Catalysed by glutamine synthetase: DDD63_02975, glnA (DDD63_07025), glnA (DDD63_07055).
Step 2: L-Glutamine <=> Carbamoyl phosphate. 2 ATP + L-Glutamine + HCO3- + H2O <=> 2 ADP + Orthophosphate + L-Glutamate + Carbamoyl phosphate (R00575, EC 6.3.5.5). Catalysed by carbamoyl-phosphate synthase large subunit: carB (DDD63_06035).
Step 3: Carbamoyl phosphate <=> L-Citrulline. Carbamoyl phosphate + L-Ornithine <=> Orthophosphate + L-Citrulline (R01398, EC 2.1.3.3). Catalysed by ornithine carbamoyltransferase: argF (DDD63_06515).
Step 4: L-Citrulline <=> N-(L-Arginino)succinate. ATP + L-Citrulline + L-Aspartate <=> AMP + Diphosphate + N-(L-Arginino)succinate (R01954, EC 6.3.4.5). Catalysed by argininosuccinate synthase: DDD63_06525.
Step 5: N-(L-Arginino)succinate <=> L-Arginine. N-(L-Arginino)succinate <=> Fumarate + L-Arginine (R01086, EC 4.3.2.1). Catalysed by argininosuccinate lyase: argH (DDD63_06510).
Step 6: L-Arginine <=> CO2 + Ammonia. Reaction R13308. No gene is listed for this step.

Reaction sequence 14 (genes listed for only part of it):
Step 1: Acetyl-CoA + Oxaloacetate <=> Citrate. Citrate + CoA <=> Acetyl-CoA + H2O + Oxaloacetate (R00351, EC 2.3.3.1). Catalysed by citrate synthase: DDD63_03225.
Step 2: Citrate <=> cis-Aconitate. Citrate <=> cis-Aconitate + H2O (R01325, EC 4.2.1.3). Catalysed by aconitate hydratase: acnA (DDD63_06760).
Step 3: cis-Aconitate <=> Isocitrate. Isocitrate <=> cis-Aconitate + H2O (R01900, EC 4.2.1.3). Catalysed by aconitate hydratase: acnA.
Step 4: Isocitrate <=> Glyoxylate. Reaction R00479. No gene is listed for this step.
Step 5: Acetyl-CoA + Glyoxylate => (S)-Malate. Reaction R00472 or R00473 then R10612. No gene is listed for this step.
Step 6: (S)-Malate <=> Oxaloacetate. (S)-Malate + NAD+ <=> Oxaloacetate + NADH + H+ (R00342, EC 1.1.1.37). Catalysed by malate dehydrogenase: DDD63_04425.

Reaction sequence 15 (genes listed for only part of it):
Step 1: L-Valine <=> 3-Methyl-2-oxobutanoic acid. Reaction R01214 (DDD63_08690), as in step 5 of reaction sequence 1.
Step 2: 3-Methyl-2-oxobutanoic acid <=> 2-Dehydropantoate. 5,10-Methylenetetrahydrofolate + 3-Methyl-2-oxobutanoic acid + H2O <=> Tetrahydrofolate + 2-Dehydropantoate (R01226, EC 2.1.2.11). Catalysed by 3-methyl-2-oxobutanoate hydroxymethyltransferase: panB (DDD63_07065).
Step 3: 2-Dehydropantoate <=> (R)-Pantoate. Reaction R02472. No gene is listed for this step.
Step 4: New starting compound: L-Aspartate <=> beta-Alanine. L-Aspartate <=> beta-Alanine + CO2 (R00489, EC 4.1.1.11). Catalysed by aspartate 1-decarboxylase: DDD63_09805.
Step 5: (R)-Pantoate + beta-Alanine <=> Pantothenate. ATP + (R)-Pantoate + beta-Alanine <=> AMP + Diphosphate + Pantothenate (R02473, EC 6.3.2.1). Catalysed by pantoate--beta-alanine ligase: DDD63_09810.

Reaction sequence 16:
Step 1: Chorismate <=> Prephenate (R01715, EC 5.4.99.5). Catalysed by chorismate mutase: DDD63_08220.
Step 2: Prephenate <=> Phenylpyruvate. Prephenate <=> Phenylpyruvate + H2O + CO2 (R01373, EC 4.2.1.51). Catalysed by prephenate dehydratase: DDD63_00920.
Step 3: Phenylpyruvate <=> L-Phenylalanine. L-Phenylalanine + 2-Oxoglutarate <=> Phenylpyruvate + L-Glutamate (R00694, EC 2.6.1.1, 2.6.1.9). Catalysed by aspartate aminotransferase: DDD63_03525; histidinol-phosphate aminotransferase: DDD63_05605.

Reaction sequence 17:
Step 1: Dimethylallyl diphosphate + Isopentenyl diphosphate <=> Geranyl diphosphate. Dimethylallyl diphosphate + Isopentenyl diphosphate <=> Diphosphate + Geranyl diphosphate (R01658, EC 2.5.1.1). Catalysed by geranylgeranyl diphosphate synthase, type I: DDD63_06870.
Step 2: Geranyl diphosphate + Isopentenyl diphosphate <=> trans,trans-Farnesyl diphosphate. Geranyl diphosphate + Isopentenyl diphosphate <=> Diphosphate + trans,trans-Farnesyl diphosphate (R02003, EC 2.5.1.10). Catalysed by geranylgeranyl diphosphate synthase, type I: DDD63_06870.
Step 3: trans,trans-Farnesyl diphosphate + Isopentenyl diphosphate <=> Geranylgeranyl diphosphate. trans,trans-Farnesyl diphosphate + Isopentenyl diphosphate <=> Diphosphate + Geranylgeranyl diphosphate (R02061, EC 2.5.1.29). Catalysed by geranylgeranyl diphosphate synthase, type I: DDD63_06870.

Further reactions:
* 2-Succinylbenzoate <=> 2-Succinylbenzoyl-CoA. ATP + 2-Succinylbenzoate + CoA <=> AMP + Diphosphate + 2-Succinylbenzoyl-CoA (R04030, EC 6.2.1.26). Catalysed by o-succinylbenzoate---CoA ligase: DDD63_09545.
* 2-Succinylbenzoyl-CoA <=> 1,4-Dihydroxy-2-naphthoyl-CoA. 2-Succinylbenzoyl-CoA <=> 1,4-Dihydroxy-2-naphthoyl-CoA + H2O (R07263, EC 4.1.3.36). Catalysed by naphthoate synthase: DDD63_09540.
* 2-Phosphoglycolate <=> Glycolate. 2-Phosphoglycolate + H2O <=> Glycolate + Orthophosphate (R01334, EC 3.1.3.18). Catalysed by phosphoglycolate phosphatase: DDD63_07145.
* Glycolate + Oxygen <=> Glyoxylate + Hydrogen peroxide (R00475, EC 1.1.3.15). Catalysed by glycolate dehydrogenase FAD-linked subunit: DDD63_02605.
* Glyoxylate + L-Glutamate <=> 2-Oxoglutarate + Glycine. Glycine + 2-Oxoglutarate <=> Glyoxylate + L-Glutamate (R00372, EC 2.6.1.-). Catalysed by 2-aminoadipate transaminase: DDD63_11865.
* Glycine <=> L-Serine. 5,10-Methylenetetrahydrofolate + Glycine + H2O <=> Tetrahydrofolate + L-Serine (R00945, EC 2.1.2.1). Catalysed by glycine hydroxymethyltransferase: DDD63_04455.
* Glycine <=> Ammonia. Glycine + Tetrahydrofolate + NAD+ <=> 5,10-Methylenetetrahydrofolate + Ammonia + CO2 + NADH + H+ (R01221, EC 1.4.1.27). Catalysed by dihydrolipoyl dehydrogenase: lpdA (DDD63_07005).
* 1,4-Dihydroxy-2-naphthoate + all-trans-Polyprenyl diphosphate <=> Demethylmenaquinol. all-trans-Polyprenyl diphosphate + 1,4-Dihydroxy-2-naphthoate <=> Demethylmenaquinol + Diphosphate + CO2 (R10757, EC 2.5.1.74). Catalysed by 1,4-dihydroxy-2-naphthoate polyprenyltransferase: DDD63_09550.
* Demethylmenaquinol <=> Menaquinol. Demethylmenaquinol + S-Adenosyl-L-methionine <=> Menaquinol + S-Adenosyl-L-homocysteine (R09736, EC 2.1.1.163). Catalysed by demethylmenaquinone methyltransferase / 2-methoxy-6-polyprenyl-1,4-benzoquinol methylase: DDD63_09515.
* 2-Methoxy-6-all-trans-polyprenyl-1,4-benzoquinol <=> 5-Methoxy-2-methyl-3-(all-trans-polyprenyl)benzene-1,4-diol. S-Adenosyl-L-methionine + 2-Methoxy-6-all-trans-polyprenyl-1,4-benzoquinol <=> S-Adenosyl-L-homocysteine + 5-Methoxy-2-methyl-3-(all-trans-polyprenyl)benzene-1,4-diol (R09737, EC 2.1.1.201). Catalysed by demethylmenaquinone methyltransferase / 2-methoxy-6-polyprenyl-1,4-benzoquinol methylase: DDD63_09515.
* D-Fructose 6-phosphate <=> D-Mannose 6-phosphate. D-Mannose 6-phosphate <=> D-Fructose 6-phosphate (R00772, EC 5.3.1.8). Catalysed by mannose-6-phosphate isomerase: manA (DDD63_01600).
* D-Mannose 6-phosphate <=> D-Mannose 1-phosphate (R01818, EC 5.4.2.8). Catalysed by phosphomannomutase: DDD63_04515.
* D-Mannose 1-phosphate <=> GDP-mannose. GTP + D-Mannose 1-phosphate <=> Diphosphate + GDP-mannose (R00885, EC 2.7.7.13). Catalysed by mannose-1-phosphate guanylyltransferase: DDD63_04470.
* Indoleglycerol phosphate <=> Indole. Indoleglycerol phosphate <=> Indole + D-Glyceraldehyde 3-phosphate (R02340, EC 4.2.1.20). Catalysed by tryptophan synthase beta chain: trpB (DDD63_05875).
* L-Methionine <=> S-Adenosyl-L-methionine. Orthophosphate + Diphosphate + S-Adenosyl-L-methionine <=> ATP + L-Methionine + H2O (R00177, EC 2.5.1.6). Catalysed by S-adenosylmethionine synthetase: DDD63_06065.
* Anthranilate <=> N-(5-Phospho-D-ribosyl)anthranilate. N-(5-Phospho-D-ribosyl)anthranilate + Diphosphate <=> Anthranilate + 5-Phospho-alpha-D-ribose 1-diphosphate (R01073, EC 2.4.2.18). Catalysed by anthranilate phosphoribosyltransferase: trpD (DDD63_06950).
* N-(5-Phospho-D-ribosyl)anthranilate <=> 1-(2-Carboxyphenylamino)-1-deoxy-D-ribulose 5-phosphate (R03509, EC 5.3.1.24). Catalysed by phosphoribosyl isomerase A: DDD63_05625.

Name of this pathway: Biosynthesis of secondary metabolites - Actinobaculum sp. 313
KEGG pathway actt01110
Class: Pathway map
